UDP-alpha-D-galactose biosynthesis in an organism or community that the file does not name
Subsystem of akk_GCF_023516715.1 (Zhangjyfree/fast-mic-manuscript), a genome-scale metabolic model of an organism or community that the file does not name. It holds 3 reactions and 1 gene.

reaction | equation | compartment | EC | gene rule | PMID
rxn00214_c0: UDPglucose 4-epimerase | UDP-glucose <-> UDP-galactose | cytosol | 5.1.3.2 | NZ_JAMGSI010000002_1_136 | -
rxn00295_c0: UDP-N-acetyl-D-glucosamine 4-epimerase | UDP-N-acetylglucosamine <-> UDP-N-acetyl-D-galactosamine | cytosol | 5.1.3.2 | NZ_JAMGSI010000002_1_136 | -
rxn02138_c0: dTDPglucose 4-epimerase | dTDPglucose <-> dTDP-galactose | cytosol | 5.1.3.2 | NZ_JAMGSI010000002_1_136 | -